HS (PaulineGHG/aucomana): inosine 5'-phosphate degradation
Organism: an organism or community that the file does not name
4 reactions and 14 genes.

- NAD+ + IMP + H2O ⇌ XMP + NADH + H+ in the cytosol. inosine-5'-monophosphate dehydrogenase, encoded by (CP000802_1_3392) or (CP000802_1_0704) or (CP000802_1_2835) or (CP000802_1_2645).
- XMP + H2O → xanthosine + phosphate in the cytosol. multifunctional protein SurE, encoded by (CP000802_1_0718) or (CP000802_1_0557) or (CP000802_1_2873) or (CP000802_1_2429) or (CP000802_1_4606).
- xanthosine + phosphate → xanthine + α-D-ribose-1-phosphate in the cytosol. purine nucleoside phosphorylase, encoded by CP000802_1_4617.
- xanthine + H2O + NAD+ ⇌ urate + NADH + H+ in the cytosol. xanthine dehydrogenase, iron-sulfur binding subunit, encoded by (CP000802_1_3022) or (CP000802_1_3023) or (CP000802_1_3021) or (CP000802_1_3030).